Cardiolipin Biosynthesis CL(18:1(9Z)/20:4(5Z,8Z,11Z,14Z)/16:1(9Z)/14:0) (SMP0293003, PW298628)

Organism: Mus musculus
Category: Metabolite Pathway / Metabolic
Propagated by homology from PW217257

Reactions among these elements:
1. Dihydroxyacetone phosphate + NADH => Glycerol 3-phosphate + NAD; catalyst: Glycerol-3-phosphate dehydrogenase [NAD(+)], cytoplasmic (Gpd1)
2. Oleoyl-CoA + Glycerol 3-phosphate => Coenzyme A + LysoPA(18:1(9Z)/0:0); catalyst: Glycerol-3-phosphate acyltransferase (Gpam), glycerol-3-phosphate acyltransferase
3. LysoPA(18:1(9Z)/0:0) + Arachidonyl-CoA => PA(18:1(9Z)/20:4(5Z,8Z,11Z,14Z)) + Coenzyme A; catalyst: 1-Acyl-sn-glycerol-3-phosphate acyltransferase epsilon (Agpat5)
4. Cytidine triphosphate + PA(18:1(9Z)/20:4(5Z,8Z,11Z,14Z)) => Pyrophosphate + CDP-DG(18:1(9Z)/20:4(5Z,8Z,11Z,14Z)); catalyst: Phosphatidate cytidylyltransferase 2 (Cds2)
5. CDP-DG(18:1(9Z)/20:4(5Z,8Z,11Z,14Z)) + Glycerol 3-phosphate => PGP(18:1(9Z)/20:4(5Z,8Z,11Z,14Z)) + Cytidine monophosphate; catalyst: CDP-diacylglycerol--glycerol-3-phosphate 3-phosphatidyltransferase, mitochondrial (Pgs1)

Proteins:
Glycerol-3-phosphate dehydrogenase [NAD(+)], cytoplasmic (Gpd1, P13707); Glycerol-3-phosphate dehydrogenase [NAD(+)], cytoplasmic (Gpd1, Q5DTS5); 1-Acyl-sn-glycerol-3-phosphate acyltransferase epsilon (Agpat5, Q9D1E8); 1-acyl-sn-glycerol-3-phosphate acyltransferase epsilon (Agpat5, Q8CGN6); Phosphatidate cytidylyltransferase 2 (Cds2, Q99L43); Phosphatidate cytidylyltransferase 2 (Cds2, Q6NSU1); CDP-diacylglycerol--glycerol-3-phosphate 3-phosphatidyltransferase, mitochondrial (Pgs1, Q8BHF7); CDP-diacylglycerol--glycerol-3-phosphate 3-phosphatidyltransferase, mitochondrial (Pgs1, Q8R4R7); Phosphatidylglycerophosphatase and protein-tyrosine phosphatase 1 (Ptpmt1, Q66GT5); Phosphatidylglycerophosphatase and protein-tyrosine phosphatase 1 (Ptpmt1, Q9D622); Glycerol-3-phosphate acyltransferase; Cardiolipin synthase

Genes in the diagram:
Gpam, Crls1

Metabolites:
Arachidonyl-CoA; CDP-DG(16:1(9Z)/14:0); CDP-DG(18:1(9Z)/20:4(5Z,8Z,11Z,14Z)); Coenzyme A; Cytidine monophosphate; Cytidine triphosphate; Dihydroxyacetone phosphate; Glycerol 3-phosphate; Hydrogen Ion; LysoPA(18:1(9Z)/0:0); NAD; NADH; Oleoyl-CoA; PA(18:1(9Z)/20:4(5Z,8Z,11Z,14Z)); PG(16:0/16:0); PGP(18:1(9Z)/20:4(5Z,8Z,11Z,14Z)); Phosphate; Pyrophosphate; Water

Summary:
Cardiolipin (CL) is an important component of the inner mitochondrial membrane where it constitutes about 20% of the total lipid composition. It is essential for the optimal function of numerous enzymes that are involved in mitochondrial energy metabolism (Wikipedia). Cardiolipin biosynthesis occurs mainly in the mitochondria, but there also exists an alternative synthesis route for CDP-diacylglycerol that takes place in the endoplasmic reticulum. This second route may supplement this pathway. All membrane-localized enzymes are coloured dark green in the image. First, dihydroxyacetone phosphate (or glycerone phosphate) from glycolysis is used by the cytosolic enzyme glycerol-3-phosphate dehydrogenase [NAD(+)] to synthesize sn-glycerol 3-phosphate. Second, the mitochondrial outer membrane enzyme glycerol-3-phosphate acyltransferase esterifies an acyl-group to the sn-1 position of sn-glycerol 3-phosphate to form 1-acyl-sn-glycerol 3-phosphate (lysophosphatidic acid or LPA). Third, the enzyme 1-acyl-sn-glycerol-3-phosphate acyltransferase converts LPA into phosphatidic acid (PA or 1,2-diacyl-sn-glycerol 3-phosphate) by esterifying an acyl-group to the sn-2 position of the glycerol backbone. PA is then transferred to the inner mitochondrial membrane to continue cardiolipin synthesis. Fourth, magnesium-dependent phosphatidate cytidylyltransferase catalyzes the conversion of PA into CDP-diacylglycerol. Fifth, CDP-diacylglycerol--glycerol-3-phosphate 3-phosphatidyltransferase synthesizes phosphatidylglycerophosphate (PGP). Sixth, phosphatidylglycerophosphatase and protein-tyrosine phosphatase dephosphorylates PGP to form phosphatidylglycerol (PG). Last, cardiolipin synthase catalyzes the synthesis of cardiolipin by transferring a phosphatidyl group from a second CDP-diacylglycerol to PG. It requires a divalent metal cation cofactor.

References:
PMID 3027100, PMID 3755721, PMID 3015943, PMID 1721057, PMID 16682971, PMID 16141072